Histidine metabolism - Lactococcus lactis subsp. lactis IO-1
KEGG pathway lls00340
Organism: Lactococcus lactis subsp. lactis IO-1 (Prokaryotes > Bacteria > Bacilli > Lactococcus)
Genes are placed on KEGG's reference pathway by orthology. The organism may not use every step.
Class: Metabolism > Amino acid metabolism

## Histidine biosynthesis, PRPP => histidine (module M00026, complete in this genome)
(1) 5-Phospho-alpha-D-ribose 1-diphosphate <=> 1-(5-Phospho-D-ribosyl)-ATP. 1-(5-Phospho-D-ribosyl)-ATP + Diphosphate <=> ATP + 5-Phospho-alpha-D-ribose 1-diphosphate (R01071, EC 2.4.2.17). Catalysed by ATP phosphoribosyltransferase: hisG (lilo_1096); ATP phosphoribosyltransferase regulatory subunit: hisZ (lilo_1095).
(2) 1-(5-Phospho-D-ribosyl)-ATP => Phosphoribosyl-AMP. 1-(5-Phospho-D-ribosyl)-ATP + H2O <=> Phosphoribosyl-AMP + Diphosphate (R04035, EC 3.6.1.31). Catalysed by phosphoribosyl-AMP cyclohydrolase / phosphoribosyl-ATP pyrophosphohydrolase: hisI (lilo_1104).
(3) Phosphoribosyl-AMP => 5-(5-Phospho-D-ribosylaminoformimino)-1-(5-phosphoribosyl)-imidazole-4-carboxamide. Phosphoribosyl-AMP + H2O <=> 5-(5-Phospho-D-ribosylaminoformimino)-1-(5-phosphoribosyl)-imidazole-4-carboxamide (R04037, EC 3.5.4.19). Catalysed by phosphoribosyl-AMP cyclohydrolase / phosphoribosyl-ATP pyrophosphohydrolase: hisI.
(4) 5-(5-Phospho-D-ribosylaminoformimino)-1-(5-phosphoribosyl)-imidazole-4-carboxamide <=> N-(5'-Phospho-D-1'-ribulosylformimino)-5-amino-1-(5''-phospho-D-ribosyl)-4-imidazolecarboxamide (R04640, EC 5.3.1.16). Catalysed by phosphoribosylformimino-5-aminoimidazole carboxamide ribotide isomerase: hisA (lilo_1102).
(5) N-(5'-Phospho-D-1'-ribulosylformimino)-5-amino-1-(5''-phospho-D-ribosyl)-4-imidazolecarboxamide => D-erythro-1-(Imidazol-4-yl)glycerol 3-phosphate. N-(5'-Phospho-D-1'-ribulosylformimino)-5-amino-1-(5''-phospho-D-ribosyl)-4-imidazolecarboxamide + L-Glutamine <=> D-erythro-1-(Imidazol-4-yl)glycerol 3-phosphate + 1-(5'-Phosphoribosyl)-5-amino-4-imidazolecarboxamide + L-Glutamate (R04558, EC 4.3.2.10). Catalysed by imidazole glycerol-phosphate synthase subunit HisF: hisF (lilo_1103); imidazole glycerol-phosphate synthase subunit HisH: hisH (lilo_1101).
(6) D-erythro-1-(Imidazol-4-yl)glycerol 3-phosphate => 3-(Imidazol-4-yl)-2-oxopropyl phosphate. D-erythro-1-(Imidazol-4-yl)glycerol 3-phosphate <=> 3-(Imidazol-4-yl)-2-oxopropyl phosphate + H2O (R03457, EC 4.2.1.19). Catalysed by imidazoleglycerol-phosphate dehydratase: hisB (lilo_1099).
(7) 3-(Imidazol-4-yl)-2-oxopropyl phosphate <=> L-Histidinol phosphate. L-Histidinol phosphate + 2-Oxoglutarate <=> 3-(Imidazol-4-yl)-2-oxopropyl phosphate + L-Glutamate (R03243, EC 2.6.1.9). Catalysed by histidinol-phosphate aminotransferase: hisC (lilo_1094).
(8) L-Histidinol phosphate => L-Histidinol. L-Histidinol phosphate + H2O <=> L-Histidinol + Orthophosphate (R03013, EC 3.1.3.15). Catalysed by histidinol-phosphatase (PHP family): hisK (lilo_1105).
(9) L-Histidinol => L-Histidinal. L-Histidinol + NAD+ <=> L-Histidinal + NADH + H+ (R03012, EC 1.1.1.23). Catalysed by histidinol dehydrogenase: hisD (lilo_1097).
(10) L-Histidinal => L-Histidine. L-Histidinal + H2O + NAD+ <=> L-Histidine + NADH + H+ (R01163, EC 1.1.1.23). Catalysed by histidinol dehydrogenase: hisD.

## Modules complete in this genome
  Histidine biosynthesis, PRPP => histidine (M00026)
